One subsystem of SRR9275068.asm1 (Gibbons-Lab/2021_microbiome_course_data), a genome-scale metabolic model of an organism or community that the file does not name: 3 reactions and 1 gene.
The model file names no subsystems; reactions are grouped by the subsystem or pathway that their identifiers have in BiGG, VMH, KEGG or MetaCyc, so a group may be only a fragment of its pathway.

reaction | equation | compartment | EC | gene rule | PMID
Alpha-D-Glucose 1-epimerase | D-Glucose <-> Beta-D-Glucose | cytosol | - | - | -
ATP D-glucose 6-phosphotransferase | ATP + Beta-D-Glucose -> ADP + Beta D glucose 6 phosphate + H+ | cytosol | - | k141_46_36 | -
Hexokinase (D-glucose:ATP) | ATP + D-Glucose -> ADP + D-Glucose 6-phosphate + H+ | cytosol | - | k141_46_36 | -

Subsystem: Carbohydrate Metabolism